Pathway: Microbial metabolism in diverse environments - Marinobacter salinus (part 2 of 2)
KEGG pathway msq01120
Organism: Marinobacter salinus (Prokaryotes > Bacteria > other Gammaproteobacteria > Marinobacter)
Genes are placed on KEGG's reference pathway by orthology. The organism may not use every step.

## Further reactions
- Thiosulfate <=> Sulfate. Thiosulfate + 5 H2O + 8 Ferricytochrome c <=> 2 Sulfate + 8 Ferrocytochrome c + 10 H+ (R10151). Catalysed by L-cysteine S-thiosulfotransferase: BKP64_06045; L-cysteine S-thiosulfotransferase: BKP64_06060; S-sulfosulfanyl-L-cysteine sulfohydrolase: BKP64_06035; sulfane dehydrogenase subunit SoxC: BKP64_06070; sulfur-oxidizing protein SoxY: BKP64_06055; sulfur-oxidizing protein SoxZ: BKP64_06050; S-disulfanyl-L-cysteine oxidoreductase SoxD: BKP64_06065.
- Nitrous oxide <=> Nitrogen. Nitrogen + 2 Ferricytochrome c + H2O <=> Nitrous oxide + 2 Ferrocytochrome c + 2 H+ (R02804, EC 1.7.2.4). Catalysed by nitrous-oxide reductase: BKP64_00080.
- Acetaldehyde <=> Acetate. Acetaldehyde + NAD+ + H2O <=> Acetate + NADH + H+ (R00710, EC 1.2.1.3). Catalysed by aldehyde dehydrogenase (NAD+): BKP64_14210.
- Acetaldehyde <=> Acetate. Acetaldehyde + NADP+ + H2O <=> Acetate + NADPH + H+ (R00711, EC 1.2.1.-). Catalysed by aldehyde dehydrogenase: BKP64_17930.
- Glycolate <=> Glyoxylate. Glycolate + NADP+ <=> Glyoxylate + NADPH + H+ (R00465, EC 1.1.1.79). Catalysed by glyoxylate/hydroxypyruvate reductase: BKP64_14240.
- Glycolate <=> Glyoxylate. Glycolate + Oxygen <=> Glyoxylate + Hydrogen peroxide (R00475, EC 1.1.3.15). Catalysed by glycolate dehydrogenase FAD-linked subunit: BKP64_18620; glycolate dehydrogenase FAD-binding subunit: BKP64_18625; glycolate dehydrogenase iron-sulfur subunit: BKP64_18630.
- Glycolate <=> Glyoxylate. Glycolate + Acceptor <=> Glyoxylate + Reduced acceptor (R00476, EC 1.1.99.14). Catalysed by glycolate dehydrogenase FAD-linked subunit: BKP64_18620; glycolate dehydrogenase FAD-binding subunit: BKP64_18625; glycolate dehydrogenase iron-sulfur subunit: BKP64_18630.
- Glycolate <=> Glyoxylate. Glycolate + NAD+ <=> Glyoxylate + NADH + H+ (R00717, EC 1.1.1.29). Catalysed by glycerate dehydrogenase: BKP64_00195.
- (S)-Malate <=> Glyoxylate. (S)-Malate + CoA <=> Acetyl-CoA + H2O + Glyoxylate (R00472, EC 2.3.3.9). Catalysed by malate synthase: BKP64_03515.
- Pyruvate <=> Phosphoenolpyruvate. ATP + Pyruvate <=> ADP + Phosphoenolpyruvate (R00200, EC 2.7.1.40). Catalysed by pyruvate kinase: BKP64_03595.
- Pyruvate <=> Acetyl-CoA. Pyruvate + CoA + NAD+ <=> Acetyl-CoA + CO2 + NADH + H+ (R00209, EC 1.2.1.104). Catalysed by pyruvate dehydrogenase E1 component: BKP64_18510; dihydrolipoyl dehydrogenase: BKP64_06705, BKP64_17425; pyruvate dehydrogenase E2 component (dihydrolipoyllysine-residue acetyltransferase): BKP64_18515.
- Pyruvate + Succinate semialdehyde <=> 2,4-Dihydroxyhept-2-enedioate. Succinate semialdehyde + Pyruvate <=> 2,4-Dihydroxyhept-2-enedioate (R01647, EC 4.1.2.52). Catalysed by 4-hydroxy-2-oxoheptanedioate aldolase: BKP64_00785.
- Succinate semialdehyde <=> Succinate. Succinate semialdehyde + NAD+ + H2O <=> Succinate + NADH + H+ (R00713, EC 1.2.1.16). Catalysed by succinate-semialdehyde dehydrogenase / glutarate-semialdehyde dehydrogenase: gabD, BKP64_16695.
- Succinate semialdehyde <=> Succinate. Succinate semialdehyde + NADP+ + H2O <=> Succinate + NADPH + H+ (R00714, EC 1.2.1.16, 1.2.1.79). Catalysed by succinate-semialdehyde dehydrogenase / glutarate-semialdehyde dehydrogenase: gabD, BKP64_16695.
- (S)-3-Hydroxybutanoyl-CoA <=> Acetoacetyl-CoA. (S)-3-Hydroxybutanoyl-CoA + NADP+ <=> Acetoacetyl-CoA + NADPH + H+ (R01976, EC 1.1.1.157). Catalysed by 3-hydroxybutyryl-CoA dehydrogenase: BKP64_18485.
- Oxaloacetate + Glycine <=> Glyoxylate + L-Aspartate. Glycine + Oxaloacetate <=> Glyoxylate + L-Aspartate (R00373, EC 2.6.1.35). Catalysed by glycine---oxaloacetate transaminase: BKP64_01010.
- L-Glutamate <=> L-Glutamine. 2 L-Glutamate + NADP+ <=> L-Glutamine + 2-Oxoglutarate + NADPH + H+ (R00114, EC 1.4.1.13). Catalysed by glutamate synthase (NADPH) large chain: BKP64_11925; glutamate synthase (NADPH) small chain: BKP64_11920.
- L-Glutamate <=> 2-Oxoglutarate. L-Glutamate + NAD+ + H2O <=> 2-Oxoglutarate + Ammonia + NADH + H+ (R00243, EC 1.4.1.2). Catalysed by glutamate dehydrogenase: BKP64_15595; glutamate dehydrogenase: BKP64_01120, BKP64_03085.
- 2-Oxoglutarate <=> Succinyl-CoA. 2-Oxoglutarate + CoA + NAD+ <=> Succinyl-CoA + CO2 + NADH + H+ (R08549, EC 1.2.1.105). Catalysed by 2-oxoglutarate dehydrogenase E1 component: BKP64_06715; dihydrolipoyl dehydrogenase: BKP64_06705, BKP64_17425; 2-oxoglutarate dehydrogenase E2 component (dihydrolipoamide succinyltransferase): BKP64_06710.
- L-Glutamate <=> 4-Aminobutanoate. L-Glutamate <=> 4-Aminobutanoate + CO2 (R00261, EC 4.1.1.15). Catalysed by glutamate decarboxylase: BKP64_16985.
- 4-Aminobutanoate <=> Succinate semialdehyde. 4-Aminobutanoate + 2-Oxoglutarate <=> Succinate semialdehyde + L-Glutamate (R01648, EC 2.6.1.19). Catalysed by 4-aminobutyrate aminotransferase / (S)-3-amino-2-methylpropionate transaminase / 5-aminovalerate transaminase: BKP64_15230, BKP64_15795.
- L-Glutamate <=> L-Glutamyl-tRNA(Glu). tRNA(Glu) + L-Glutamate + ATP <=> L-Glutamyl-tRNA(Glu) + Diphosphate + AMP (R05578, EC 6.1.1.17). Catalysed by glutamyl-tRNA synthetase: BKP64_03235.
- L-Glutamyl-tRNA(Glu) <=> (S)-4-Amino-5-oxopentanoate. L-Glutamyl-tRNA(Glu) + NADPH + H+ <=> (S)-4-Amino-5-oxopentanoate + tRNA(Glu) + NADP+ (R04109, EC 1.2.1.70). Catalysed by glutamyl-tRNA reductase: BKP64_10660.
- (S)-4-Amino-5-oxopentanoate <=> 5-Aminolevulinate. 5-Aminolevulinate <=> (S)-4-Amino-5-oxopentanoate (R02272, EC 5.4.3.8). Catalysed by glutamate-1-semialdehyde 2,1-aminomutase: BKP64_12640.
- 5-Aminolevulinate <=> Porphobilinogen. 2 5-Aminolevulinate <=> Porphobilinogen + 2 H2O (R00036, EC 4.2.1.24). Catalysed by porphobilinogen synthase: BKP64_17015.
- Porphobilinogen <=> Hydroxymethylbilane. 4 Porphobilinogen + H2O <=> Hydroxymethylbilane + 4 Ammonia (R00084, EC 2.5.1.61). Catalysed by hydroxymethylbilane synthase: BKP64_13155.
- Hydroxymethylbilane <=> Uroporphyrinogen III. Hydroxymethylbilane <=> Uroporphyrinogen III + H2O (R03165, EC 4.2.1.75). Catalysed by uroporphyrinogen-III synthase: BKP64_13160.
- Uroporphyrinogen III <=> Precorrin 2. 2 S-Adenosyl-L-methionine + Uroporphyrinogen III <=> 2 S-Adenosyl-L-homocysteine + Precorrin 2 (R03194, EC 2.1.1.107). Catalysed by uroporphyrin-III C-methyltransferase: BKP64_05065; uroporphyrin-III C-methyltransferase: BKP64_13165.
- Isocitrate <=> Glyoxylate. Isocitrate <=> Succinate + Glyoxylate (R00479, EC 4.1.3.1). Catalysed by isocitrate/methylisocitrate lyase: BKP64_17515.
- 3-Phospho-D-glycerate <=> 3-Phosphonooxypyruvate. 3-Phospho-D-glycerate + NAD+ <=> 3-Phosphonooxypyruvate + NADH + H+ (R01513, EC 1.1.1.95). Catalysed by D-3-phosphoglycerate dehydrogenase / 2-oxoglutarate reductase: BKP64_01685.
- D-Fructose 6-phosphate <=> D-Fructose 1,6-bisphosphate. Diphosphate + D-Fructose 6-phosphate <=> Orthophosphate + D-Fructose 1,6-bisphosphate (R00764, EC 2.7.1.90). Catalysed by ATP-dependent phosphofructokinase / diphosphate-dependent phosphofructokinase: BKP64_11275.
- D-Ribose 5-phosphate <=> 5-Phospho-alpha-D-ribose 1-diphosphate. ATP + D-Ribose 5-phosphate <=> AMP + 5-Phospho-alpha-D-ribose 1-diphosphate (R01049, EC 2.7.6.1). Catalysed by ribose-phosphate pyrophosphokinase: BKP64_04230, BKP64_10685.
- Glutaconyl-1-CoA <=> Crotonoyl-CoA. Glutaconyl-1-CoA <=> Crotonoyl-CoA + CO2 (R03028, EC 1.3.8.6, 7.2.4.5). Catalysed by carboxybiotin decarboxylase: BKP64_07745.
- L-Serine <=> O-Acetyl-L-serine. L-Serine + Acetyl-CoA <=> O-Acetyl-L-serine + CoA (R00586, EC 2.3.1.30). Catalysed by serine O-acetyltransferase: BKP64_06900.
- Hydrogen sulfide + O-Acetyl-L-serine <=> Acetate + L-Cysteine. O-Acetyl-L-serine + Hydrogen sulfide <=> L-Cysteine + Acetate (R00897, EC 2.5.1.47). Catalysed by cysteine synthase: BKP64_16465.
- L-Serine <=> 5,10-Methylenetetrahydromethanopterin. L-Serine + 5,6,7,8-Tetrahydromethanopterin <=> 5,10-Methylenetetrahydromethanopterin + Glycine + H2O (R09099, EC 2.1.2.1). Catalysed by glycine hydroxymethyltransferase: glyA.
- 2-Phospho-D-glycerate <=> 3-Phospho-D-glycerate (R01518, EC 5.4.2.12). Catalysed by 2,3-bisphosphoglycerate-independent phosphoglycerate mutase: BKP64_18740.
- alpha-D-Glucose 6-phosphate <=> beta-D-Fructose 6-phosphate (R02740, EC 5.3.1.9). Catalysed by glucose-6-phosphate isomerase: BKP64_12740.
- 4-Hydroxybenzoate <=> Phenol. 4-Hydroxybenzoate <=> Phenol + CO2 (R01238, EC 4.1.1.61). Catalysed by flavin prenyltransferase: BKP64_11265.
- Phenol <=> Catechol. Phenol + Oxygen + NADPH + H+ <=> Catechol + NADP+ + H2O (R00815, EC 1.14.13.7). Catalysed by phenol 2-monooxygenase (NADPH): BKP64_00745.
- Formate <=> CO2. Formate + NAD+ <=> H+ + CO2 + NADH (R00519, EC 1.17.1.9). Catalysed by formate dehydrogenase major subunit: BKP64_06305, BKP64_13455; formate dehydrogenase iron-sulfur subunit: BKP64_13460; formate dehydrogenase subunit gamma: BKP64_13465; formate dehydrogenase beta subunit: BKP64_06310.
- 2,3-Dihydroxytoluene <=> 2-Hydroxy-6-keto-2,4-heptadienoate. 2,3-Dihydroxytoluene + Oxygen <=> 2-Hydroxy-6-keto-2,4-heptadienoate (R04089, EC 1.13.11.2). Catalysed by catechol 2,3-dioxygenase: BKP64_13865.
- S-(Hydroxymethyl)glutathione <=> S-Formylglutathione. S-(Hydroxymethyl)glutathione + NAD+ <=> S-Formylglutathione + NADH + H+ (R06983, EC 1.1.1.284). Catalysed by S-(hydroxymethyl)glutathione dehydrogenase / alcohol dehydrogenase: BKP64_13940.
- S-Formylglutathione <=> Formate. S-Formylglutathione + H2O <=> Formate + Glutathione (R00527, EC 3.1.2.12). Catalysed by S-formylglutathione hydrolase: BKP64_14400.
- Toluene <=> o-Cresol. Toluene + Oxygen + NADH + H+ <=> o-Cresol + NAD+ + H2O (R03560, EC 1.14.13.243). Catalysed by phenol/toluene 2-monooxygenase (NADH) P3/A3: BKP64_13885; phenol/toluene 2-monooxygenase (NADH) P1/A1: BKP64_13895; phenol/toluene 2-monooxygenase (NADH) P2/A2: BKP64_13890; phenol/toluene 2-monooxygenase (NADH) P4/A4: BKP64_13880; phenol/toluene 2-monooxygenase (NADH) P5/A5: BKP64_13875; phenol/toluene 2-monooxygenase (NADH) P0/A0: BKP64_13900.
- o-Cresol <=> 2,3-Dihydroxytoluene. o-Cresol + Oxygen + NADH + H+ <=> 2,3-Dihydroxytoluene + NAD+ + H2O (R03608, EC 1.14.13.243). Catalysed by phenol/toluene 2-monooxygenase (NADH) P3/A3: BKP64_13885; phenol/toluene 2-monooxygenase (NADH) P1/A1: BKP64_13895; phenol/toluene 2-monooxygenase (NADH) P2/A2: BKP64_13890; phenol/toluene 2-monooxygenase (NADH) P4/A4: BKP64_13880; phenol/toluene 2-monooxygenase (NADH) P5/A5: BKP64_13875; phenol/toluene 2-monooxygenase (NADH) P0/A0: BKP64_13900.
- 3-Cresol <=> 2,3-Dihydroxytoluene. 3-Cresol + Oxygen + NADPH + H+ <=> 2,3-Dihydroxytoluene + NADP+ + H2O (R03566, EC 1.14.13.7). Catalysed by phenol 2-monooxygenase (NADPH): BKP64_00745.
- L-Aspartate 4-semialdehyde <=> (2S,4S)-4-Hydroxy-2,3,4,5-tetrahydrodipicolinate. L-Aspartate 4-semialdehyde + Pyruvate <=> (2S,4S)-4-Hydroxy-2,3,4,5-tetrahydrodipicolinate + H2O (R10147, EC 4.3.3.7). Catalysed by 4-hydroxy-tetrahydrodipicolinate synthase: BKP64_04385.
- 2-Oxohept-3-enedioate <=> 2,4-Dihydroxyhept-2-enedioate. 2-Oxohept-3-enedioate + H2O <=> 2,4-Dihydroxyhept-2-enedioate (R04132, EC 4.2.1.-). Catalysed by 2-oxo-hept-3-ene-1,7-dioate hydratase: BKP64_00790.
- 3-Hydroxypimeloyl-CoA <=> 3-Oxopimeloyl-CoA. 3-Hydroxypimeloyl-CoA + NAD+ <=> 3-Oxopimeloyl-CoA + NADH + H+ (R05305, EC 1.1.1.35). Catalysed by 3-hydroxyacyl-CoA dehydrogenase / enoyl-CoA hydratase / 3-hydroxybutyryl-CoA epimerase: BKP64_08305; 3-hydroxyacyl-CoA dehydrogenase / enoyl-CoA hydratase / 3-hydroxybutyryl-CoA epimerase / enoyl-CoA isomerase: BKP64_06765; 3-hydroxyacyl-CoA dehydrogenase: BKP64_14230, BKP64_15915.
- 3-Oxopimeloyl-CoA <=> Glutaryl-CoA. 3-Oxopimeloyl-CoA + CoA <=> Glutaryl-CoA + Acetyl-CoA (R05586, EC 2.3.1.16). Catalysed by acetyl-CoA acyltransferase: fadA.
- Urea <=> HCO3- + Ammonia. Urea + 2 H2O <=> HCO3- + 2 Ammonia (R13420, EC 3.5.1.5). Catalysed by urease subunit alpha: BKP64_00455; urease subunit beta: BKP64_00450; urease subunit gamma: BKP64_00445.
- Ammonia <=> L-Glutamine. ATP + L-Glutamate + Ammonia <=> ADP + Orthophosphate + L-Glutamine (R00253, EC 6.3.1.2). Catalysed by glutamine synthetase: BKP64_09485, BKP64_12200, BKP64_17885.
- Acrylic acid <=> Acrylamide. Acrylic acid + Ammonia <=> Acrylamide + H2O (R05551, EC 3.5.1.4). Catalysed by amidase: BKP64_02735, BKP64_14445, amiE (BKP64_15495).
- 3'-Phosphoadenylyl sulfate <=> Adenylyl sulfate. 3'-Phosphoadenylyl sulfate + H2O <=> Adenylyl sulfate + Orthophosphate (R00508, EC 3.1.3.7). Catalysed by 3'(2'), 5'-bisphosphate nucleotidase: BKP64_02400.
- Sulfite <=> Sulfate. Sulfite + Oxygen + H2O <=> Sulfate + Hydrogen peroxide (R00533, EC 1.8.3.1). Catalysed by sulfite oxidase: BKP64_18005.
- O-Succinyl-L-homoserine + Hydrogen sulfide <=> L-Homocysteine + Succinate (R01288, EC 2.5.1.-). Catalysed by O-succinylhomoserine sulfhydrylase: BKP64_05040.
- Hydrogen sulfide <=> Polysulfide. n Hydrogen sulfide + n Quinone <=> Polysulfide + n Hydroquinone (R10152, EC 1.8.5.4). Catalysed by sulfide:quinone oxidoreductase: BKP64_15165.
- Methanethiol <=> Dimethyl sulfide. S-Adenosyl-L-methionine + Methanethiol <=> S-Adenosyl-L-homocysteine + Dimethyl sulfide (R11546, EC 2.1.1.334). Catalysed by methanethiol S-methyltransferase: BKP64_15570.
- Thiosulfate <=> Sulfite. Thiosulfate + Cyanide ion <=> Sulfite + Thiocyanate (R01931, EC 2.8.1.1). Catalysed by thiosulfate/3-mercaptopyruvate sulfurtransferase: BKP64_09415.
- Carbamoyl phosphate <=> Ammonia + CO2. ATP + Ammonia + HCO3- <=> ADP + Carbamoyl phosphate + H2O (R00150, EC 2.7.2.2). Catalysed by carbamate kinase: BKP64_14045.
- D-Glucose 1-phosphate <=> UDP-glucose. UTP + D-Glucose 1-phosphate <=> Diphosphate + UDP-glucose (R00289, EC 2.7.7.9). Catalysed by UTP--glucose-1-phosphate uridylyltransferase: BKP64_04475.
- UDP-glucose <=> UDP-glucuronate. UDP-glucose + H2O + 2 NAD+ <=> UDP-glucuronate + 2 NADH + 2 H+ (R00286, EC 1.1.1.22). Catalysed by UDPglucose 6-dehydrogenase: BKP64_04280.
- O-Phospho-L-serine <=> L-Serine. O-Phospho-L-serine + H2O <=> L-Serine + Orthophosphate (R00582, EC 3.1.3.3). Catalysed by phosphoserine phosphatase: BKP64_01860; phosphoserine / homoserine phosphotransferase: BKP64_04885.
- Ethanol <=> Acetaldehyde. Ethanol + NADP+ <=> Acetaldehyde + NADPH + H+ (R00746, EC 1.1.1.2). Catalysed by alcohol dehydrogenase (NADP+): BKP64_09060.
- Ethanol <=> Acetaldehyde. Ethanol + NAD+ <=> Acetaldehyde + NADH + H+ (R00754, EC 1.1.1.1). Catalysed by alcohol dehydrogenase: BKP64_07305; S-(hydroxymethyl)glutathione dehydrogenase / alcohol dehydrogenase: BKP64_13940.
- D-Fructose 1-phosphate <=> Glycerone phosphate. D-Fructose 1-phosphate <=> Glycerone phosphate + D-Glyceraldehyde (R02568, EC 4.1.2.13). Catalysed by fructose-bisphosphate aldolase, class I: BKP64_07250; fructose-bisphosphate aldolase, class II: BKP64_00300.
- beta-D-Glucose <=> beta-D-Glucose 6-phosphate. ATP + beta-D-Glucose <=> ADP + beta-D-Glucose 6-phosphate (R01600, EC 2.7.1.2). Catalysed by glucokinase: BKP64_03610.
- alpha-D-Glucose <=> alpha-D-Glucose 6-phosphate. ATP + alpha-D-Glucose <=> ADP + alpha-D-Glucose 6-phosphate (R01786, EC 2.7.1.2). Catalysed by glucokinase: BKP64_03610.
- D-Glucose 1-phosphate <=> alpha-D-Glucose 6-phosphate (R00959, EC 5.4.2.2). Catalysed by phosphomannomutase / phosphoglucomutase: BKP64_17105.
- Butanal <=> Butanoyl-CoA. Butanal + CoA + NAD+ <=> Butanoyl-CoA + NADH + H+ (R01172, EC 1.2.1.10). Catalysed by acetaldehyde dehydrogenase: BKP64_13845.
- Benzoyl phosphate <=> Benzoate. Benzoyl phosphate + H2O <=> Benzoate + Orthophosphate (R01421, EC 3.6.1.7). Catalysed by acylphosphatase: BKP64_06550.
- Pyridoxamine <=> Pyridoxal. Pyridoxamine + H2O + Oxygen <=> Pyridoxal + Ammonia + Hydrogen peroxide (R01710, EC 1.4.3.5). Catalysed by pyridoxamine 5'-phosphate oxidase: BKP64_14545.
- Pyridoxine <=> Pyridoxal. Pyridoxine + Oxygen <=> Pyridoxal + Hydrogen peroxide (R01711, EC 1.4.3.5). Catalysed by pyridoxamine 5'-phosphate oxidase: BKP64_14545.
- L-Homoserine <=> O-Phospho-L-homoserine. ATP + L-Homoserine <=> ADP + O-Phospho-L-homoserine (R01771, EC 2.7.1.39). Catalysed by phosphoserine / homoserine phosphotransferase: BKP64_04885.
- O-Phospho-L-homoserine <=> L-Threonine. O-Phospho-L-homoserine + H2O <=> L-Threonine + Orthophosphate (R01466, EC 4.2.3.1). Catalysed by threonine synthase: BKP64_10375.
- L-Threonine <=> Glycine. L-Threonine <=> Glycine + Acetaldehyde (R00751, EC 4.1.2.48). Catalysed by threonine aldolase: BKP64_01070, BKP64_09885.
- L-Homoserine <=> L-Aspartate 4-semialdehyde. L-Homoserine + NAD+ <=> L-Aspartate 4-semialdehyde + NADH + H+ (R01773, EC 1.1.1.3). Catalysed by homoserine dehydrogenase: BKP64_10380.
- L-Homoserine <=> L-Aspartate 4-semialdehyde. L-Homoserine + NADP+ <=> L-Aspartate 4-semialdehyde + NADPH + H+ (R01775, EC 1.1.1.3). Catalysed by homoserine dehydrogenase: BKP64_10380.
- L-Homoserine <=> O-Succinyl-L-homoserine. Succinyl-CoA + L-Homoserine <=> CoA + O-Succinyl-L-homoserine (R01777, EC 2.3.1.46). Catalysed by homoserine O-acetyltransferase/O-succinyltransferase: BKP64_12945, BKP64_17880.
- (S)-Lactate <=> Pyruvate. (S)-Lactate + NAD+ <=> Pyruvate + NADH + H+ (R00703, EC 1.1.1.27). Catalysed by L-lactate dehydrogenase: BKP64_01100.
- (4R,7R)-4-Isopropenyl-7-methyl-2-oxo-oxepanone <=> (3R)-6-Hydroxy-3-isopropenyl-heptanoate. (4R,7R)-4-Isopropenyl-7-methyl-2-oxo-oxepanone + H2O <=> (3R)-6-Hydroxy-3-isopropenyl-heptanoate (R06390, EC 3.1.1.83). Catalysed by epsilon-lactone hydrolase: BKP64_01670, BKP64_09745.
- epsilon-Caprolactone <=> 6-Hydroxyhexanoic acid. epsilon-Caprolactone + H2O <=> 6-Hydroxyhexanoic acid (R03751, EC 3.1.1.83). Catalysed by epsilon-lactone hydrolase: BKP64_01670, BKP64_09745.
- N-Succinyl-LL-2,6-diaminoheptanedioate <=> LL-2,6-Diaminoheptanedioate. N-Succinyl-LL-2,6-diaminoheptanedioate + H2O <=> Succinate + LL-2,6-Diaminoheptanedioate (R02734, EC 3.5.1.18). Catalysed by succinyl-diaminopimelate desuccinylase: BKP64_08620.
- LL-2,6-Diaminoheptanedioate <=> meso-2,6-Diaminoheptanedioate (R02735, EC 5.1.1.7). Catalysed by diaminopimelate epimerase: BKP64_13115.
- meso-2,6-Diaminoheptanedioate <=> L-Lysine. meso-2,6-Diaminoheptanedioate <=> L-Lysine + CO2 (R00451, EC 4.1.1.20). Catalysed by diaminopimelate decarboxylase: BKP64_13120.
- Geranoyl-CoA <=> 3-(4-Methylpent-3-en-1-yl)pent-2-enedioyl-CoA. ATP + Geranoyl-CoA + HCO3- <=> ADP + Orthophosphate + 3-(4-Methylpent-3-en-1-yl)pent-2-enedioyl-CoA (R03494, EC 6.4.1.5). Catalysed by geranyl-CoA carboxylase alpha subunit: BKP64_01770; geranyl-CoA carboxylase beta subunit: BKP64_01785.
- 3-(4-Methylpent-3-en-1-yl)pent-2-enedioyl-CoA <=> 3-Hydroxy-3-(4-methylpent-3-en-1-yl)glutaryl-CoA. 3-Hydroxy-3-(4-methylpent-3-en-1-yl)glutaryl-CoA <=> 3-(4-Methylpent-3-en-1-yl)pent-2-enedioyl-CoA + H2O (R03493, EC 4.2.1.57). Catalysed by isohexenylglutaconyl-CoA hydratase: BKP64_01775.
- 3-Hydroxy-3-(4-methylpent-3-en-1-yl)glutaryl-CoA <=> 7-Methyl-3-oxo-6-octenoyl-CoA. 3-Hydroxy-3-(4-methylpent-3-en-1-yl)glutaryl-CoA <=> 7-Methyl-3-oxo-6-octenoyl-CoA + Acetate (R08090, EC 4.1.3.4). Catalysed by hydroxymethylglutaryl-CoA lyase: BKP64_09275.
- 7-Methyl-3-oxo-6-octenoyl-CoA <=> 5-Methylhex-4-enoyl-CoA + Acetyl-CoA. 7-Methyl-3-oxo-6-octenoyl-CoA + CoA <=> 5-Methylhex-4-enoyl-CoA + Acetyl-CoA (R08091, EC 2.3.1.16). Catalysed by acetyl-CoA acyltransferase: fadA.
- (2E)-5-Methylhexa-2,4-dienoyl-CoA <=> 3-Hydroxy-5-methylhex-4-enoyl-CoA. (2E)-5-Methylhexa-2,4-dienoyl-CoA + H2O <=> 3-Hydroxy-5-methylhex-4-enoyl-CoA (R08093, EC 4.2.1.17). Catalysed by 3-hydroxyacyl-CoA dehydrogenase / enoyl-CoA hydratase / 3-hydroxybutyryl-CoA epimerase: BKP64_08305; 3-hydroxyacyl-CoA dehydrogenase / enoyl-CoA hydratase / 3-hydroxybutyryl-CoA epimerase / enoyl-CoA isomerase: BKP64_06765.
- 3-Hydroxy-5-methylhex-4-enoyl-CoA <=> 5-Methyl-3-oxo-4-hexenoyl-CoA. 3-Hydroxy-5-methylhex-4-enoyl-CoA + NAD+ <=> 5-Methyl-3-oxo-4-hexenoyl-CoA + NADH + H+ (R08094, EC 1.1.1.35). Catalysed by 3-hydroxyacyl-CoA dehydrogenase / enoyl-CoA hydratase / 3-hydroxybutyryl-CoA epimerase: BKP64_08305; 3-hydroxyacyl-CoA dehydrogenase / enoyl-CoA hydratase / 3-hydroxybutyryl-CoA epimerase / enoyl-CoA isomerase: BKP64_06765.
- 5-Methyl-3-oxo-4-hexenoyl-CoA <=> 3-Methylcrotonyl-CoA. 5-Methyl-3-oxo-4-hexenoyl-CoA + CoA <=> 3-Methylcrotonyl-CoA + Acetyl-CoA (R08095, EC 2.3.1.16). Catalysed by acetyl-CoA acyltransferase: fadA.
- O-Phospho-L-serine <=> 3-Phosphonooxypyruvate. O-Phospho-L-serine + 2-Oxoglutarate <=> 3-Phosphonooxypyruvate + L-Glutamate (R04173, EC 2.6.1.52). Catalysed by phosphoserine aminotransferase: BKP64_07445.
- 2,3,4,5-Tetrahydrodipicolinate <=> (2S,4S)-4-Hydroxy-2,3,4,5-tetrahydrodipicolinate. 2,3,4,5-Tetrahydrodipicolinate + NAD+ + H2O <=> (2S,4S)-4-Hydroxy-2,3,4,5-tetrahydrodipicolinate + NADH + H+ (R04198, EC 1.17.1.8). Catalysed by 4-hydroxy-tetrahydrodipicolinate reductase: BKP64_18250.
- 2,3,4,5-Tetrahydrodipicolinate <=> (2S,4S)-4-Hydroxy-2,3,4,5-tetrahydrodipicolinate. 2,3,4,5-Tetrahydrodipicolinate + NADP+ + H2O <=> (2S,4S)-4-Hydroxy-2,3,4,5-tetrahydrodipicolinate + NADPH + H+ (R04199, EC 1.17.1.8). Catalysed by 4-hydroxy-tetrahydrodipicolinate reductase: BKP64_18250.
- 2,3,4,5-Tetrahydrodipicolinate <=> N-Succinyl-2-L-amino-6-oxoheptanedioate. Succinyl-CoA + 2,3,4,5-Tetrahydrodipicolinate + H2O <=> CoA + N-Succinyl-2-L-amino-6-oxoheptanedioate (R04365, EC 2.3.1.117). Catalysed by 2,3,4,5-tetrahydropyridine-2,6-dicarboxylate N-succinyltransferase: BKP64_08615.
- N-Succinyl-LL-2,6-diaminoheptanedioate <=> N-Succinyl-2-L-amino-6-oxoheptanedioate. N-Succinyl-LL-2,6-diaminoheptanedioate + 2-Oxoglutarate <=> N-Succinyl-2-L-amino-6-oxoheptanedioate + L-Glutamate (R04475, EC 2.6.1.17). Catalysed by N-succinyldiaminopimelate aminotransferase: BKP64_08605.
- 3-Sulfocatechol <=> 2-Hydroxymuconate. 3-Sulfocatechol + Oxygen + H2O <=> 2-Hydroxymuconate + Sulfite (R07795, EC 1.13.11.2). Catalysed by catechol 2,3-dioxygenase: BKP64_13865.
- Ethanol <=> Acetaldehyde. Ethanol + 2 Ferricytochrome c <=> 2 Ferrocytochrome c + Acetaldehyde + 2 H+ (R05198, EC 1.1.2.8). Catalysed by alcohol dehydrogenase (cytochrome c): BKP64_09340, BKP64_17865.
- 1,2-Dichloroethane <=> 2-Chloroethanol. 1,2-Dichloroethane + H2O <=> 2-Chloroethanol + Hydrochloric acid (R05284, EC 3.8.1.5). Catalysed by haloalkane dehalogenase: BKP64_11390.
- 2-Chloroethanol <=> Chloroacetaldehyde. 2-Chloroethanol + 2 Ferricytochrome c <=> Chloroacetaldehyde + 2 Ferrocytochrome c + 2 H+ (R05285, EC 1.1.2.8). Catalysed by alcohol dehydrogenase (cytochrome c): BKP64_09340, BKP64_17865.
- Chloroacetaldehyde <=> Chloroacetic acid. Chloroacetaldehyde + NAD+ + H2O <=> Chloroacetic acid + NADH + H+ (R05286, EC 1.2.1.3). Catalysed by aldehyde dehydrogenase (NAD+): BKP64_14210.
- Chloroacetic acid <=> Glycolate. Chloroacetic acid + H2O <=> Glycolate + Hydrochloric acid (R05287, EC 3.8.1.2). Catalysed by 2-haloacid dehalogenase: BKP64_16105.
- trans-1,3-Dichloropropene <=> trans-3-Chloro-2-propene-1-ol. trans-1,3-Dichloropropene + H2O <=> trans-3-Chloro-2-propene-1-ol + Hydrochloric acid (R05367, EC 3.8.1.5). Catalysed by haloalkane dehalogenase: BKP64_11390.
- trans-3-Chloro-2-propene-1-ol <=> trans-3-Chloroallyl aldehyde. trans-3-Chloro-2-propene-1-ol + NAD+ <=> trans-3-Chloroallyl aldehyde + NADH + H+ (R05233, EC 1.1.1.1). Catalysed by alcohol dehydrogenase: BKP64_07305; S-(hydroxymethyl)glutathione dehydrogenase / alcohol dehydrogenase: BKP64_13940.
- trans-3-Chloroallyl aldehyde <=> trans-3-Chloroacrylic acid. trans-3-Chloroallyl aldehyde + H2O <=> trans-3-Chloroacrylic acid + 2 H+ (R05237, EC 1.2.1.3). Catalysed by aldehyde dehydrogenase (NAD+): BKP64_14210.
- cis-1,3-Dichloropropene <=> cis-3-Chloro-2-propene-1-ol. cis-1,3-Dichloropropene + H2O <=> cis-3-Chloro-2-propene-1-ol + Hydrochloric acid (R05368, EC 3.8.1.5). Catalysed by haloalkane dehalogenase: BKP64_11390.
- cis-3-Chloro-2-propene-1-ol <=> cis-3-Chloroallyl aldehyde. cis-3-Chloro-2-propene-1-ol + NAD+ <=> cis-3-Chloroallyl aldehyde + NADH + H+ (R05234, EC 1.1.1.1). Catalysed by alcohol dehydrogenase: BKP64_07305; S-(hydroxymethyl)glutathione dehydrogenase / alcohol dehydrogenase: BKP64_13940.
- cis-3-Chloroallyl aldehyde <=> cis-3-Chloroacrylic acid. cis-3-Chloroallyl aldehyde + H2O <=> cis-3-Chloroacrylic acid + 2 H+ (R05238, EC 1.2.1.3). Catalysed by aldehyde dehydrogenase (NAD+): BKP64_14210.
- 1,3,4,6-Tetrachloro-1,4-cyclohexadiene <=> 2,4,5-Trichloro-2,5-cyclohexadiene-1-ol. 1,3,4,6-Tetrachloro-1,4-cyclohexadiene + H2O <=> 2,4,5-Trichloro-2,5-cyclohexadiene-1-ol + Hydrochloric acid (R05369, EC 3.8.1.5). Catalysed by haloalkane dehalogenase: BKP64_11390.
- 2,4,5-Trichloro-2,5-cyclohexadiene-1-ol <=> 2,5-Dichloro-2,5-cyclohexadiene-1,4-diol. 2,4,5-Trichloro-2,5-cyclohexadiene-1-ol + H2O <=> 2,5-Dichloro-2,5-cyclohexadiene-1,4-diol + Hydrochloric acid (R05370, EC 3.8.1.5). Catalysed by haloalkane dehalogenase: BKP64_11390.
- 3-Vinylcatechol <=> 2-Hydroxy-6-oxoocta-2,4,7-trienoate. 3-Vinylcatechol + Oxygen <=> 2-Hydroxy-6-oxoocta-2,4,7-trienoate (R05404, EC 1.13.11.2). Catalysed by catechol 2,3-dioxygenase: BKP64_13865.
- 2-Hydroxy-6-oxoocta-2,4,7-trienoate <=> 2-Hydroxy-2,4-pentadienoate + Acrylic acid. 2-Hydroxy-6-oxoocta-2,4,7-trienoate + H2O <=> 2-Hydroxy-2,4-pentadienoate + Acrylic acid (R05362, EC 3.7.1.9). Catalysed by 2-hydroxymuconate-semialdehyde hydrolase: BKP64_13855.
- Benzoylacetyl-CoA <=> Benzoyl-CoA. Benzoylacetyl-CoA + CoA <=> Benzoyl-CoA + Acetyl-CoA (R05506, EC 2.3.1.16). Catalysed by acetyl-CoA acyltransferase: fadA.
- 4-Chlorocatechol <=> 5-Chloro-2-hydroxymuconic semialdehyde. 4-Chlorocatechol + Oxygen <=> 5-Chloro-2-hydroxymuconic semialdehyde (R05406, EC 1.13.11.2). Catalysed by catechol 2,3-dioxygenase: BKP64_13865.
- Urea-1-carboxylate <=> CO2. Urea-1-carboxylate + H2O <=> 2 CO2 + 2 Ammonia (R00005, EC 3.5.1.54). Catalysed by allophanate hydrolase: BKP64_00410.
- (4S,7R)-4-Isopropenyl-7-methyl-2-oxo-oxepanone <=> (3S)-6-Hydroxy-3-isopropenyl-heptanoate. (4S,7R)-4-Isopropenyl-7-methyl-2-oxo-oxepanone + H2O <=> (3S)-6-Hydroxy-3-isopropenyl-heptanoate (R06392, EC 3.1.1.83). Catalysed by epsilon-lactone hydrolase: BKP64_01670, BKP64_09745.
- 1-Hydroxymethylnaphthalene <=> 1-Naphthaldehyde. 1-Hydroxymethylnaphthalene + NAD+ <=> 1-Naphthaldehyde + NADH + H+ (R06917, EC 1.1.1.1). Catalysed by alcohol dehydrogenase: BKP64_07305; S-(hydroxymethyl)glutathione dehydrogenase / alcohol dehydrogenase: BKP64_13940.
- (2-Naphthyl)methanol <=> 2-Naphthaldehyde. (2-Naphthyl)methanol + NAD+ <=> 2-Naphthaldehyde + NADH + H+ (R06927, EC 1.1.1.1). Catalysed by alcohol dehydrogenase: BKP64_07305; S-(hydroxymethyl)glutathione dehydrogenase / alcohol dehydrogenase: BKP64_13940.
- 2-Phenylacetamide <=> Phenylacetic acid. 2-Phenylacetamide + H2O <=> Phenylacetic acid + Ammonia (R02540, EC 3.5.1.4). Catalysed by amidase: BKP64_02735, BKP64_14445, amiE.
- beta-1,2,3,4,5,6-Hexachlorocyclohexane <=> beta-2,3,4,5,6-Pentachlorocyclohexanol. beta-1,2,3,4,5,6-Hexachlorocyclohexane + H2O <=> beta-2,3,4,5,6-Pentachlorocyclohexanol + Hydrochloric acid (R07669, EC 3.8.1.5). Catalysed by haloalkane dehalogenase: BKP64_11390.
- beta-2,3,4,5,6-Pentachlorocyclohexanol <=> beta-2,3,5,6-Tetrachloro-1,4-cyclohexanediol. beta-2,3,4,5,6-Pentachlorocyclohexanol + H2O <=> beta-2,3,5,6-Tetrachloro-1,4-cyclohexanediol + Hydrochloric acid (R07670, EC 3.8.1.5). Catalysed by haloalkane dehalogenase: BKP64_11390.
- 3-Hydroxy-5-oxohexanoate <=> 3-Hydroxy-5-oxohexanoyl-CoA. 3-Hydroxy-5-oxohexanoate + Acetyl-CoA <=> 3-Hydroxy-5-oxohexanoyl-CoA + Acetate (R07832, EC 2.8.3.8). Catalysed by acetate CoA/acetoacetate CoA-transferase alpha subunit: BKP64_06525.
- Thiobenzamide <=> Thiobenzamide S-oxide. Thiobenzamide + Oxygen + NADPH + H+ <=> Thiobenzamide S-oxide + NADP+ + H2O (R07836, EC 1.14.13.-). Catalysed by monooxygenase: BKP64_15810.
- Thiobenzamide S-oxide <=> Thiobenzamide S,S-dioxide. Thiobenzamide S-oxide + NADPH + H+ + Oxygen <=> Thiobenzamide S,S-dioxide + NADP+ + H2O (R07837, EC 1.14.13.-). Catalysed by monooxygenase: BKP64_15810.
- Benzamide <=> Benzoate. Benzamide + H2O <=> Benzoate + Ammonia (R05590, EC 3.5.1.4). Catalysed by amidase: BKP64_02735, BKP64_14445, amiE.
- Links (R)-(+)-Citronellal and Citronellate. (R)-(+)-Citronellal + NAD+ + H2O <=> Citronellate + NADH + H+ (R08087, EC 1.2.1.-). Catalysed by citronellol/citronellal dehydrogenase: BKP64_01790.
- Citronellate <=> Citronellyl-CoA. Citronellate + CoA + ATP <=> Citronellyl-CoA + AMP + Diphosphate (R08088, EC 6.2.1.-). Catalysed by citronellyl-CoA synthetase: BKP64_01765.
- Citronellyl-CoA <=> Geranoyl-CoA. Citronellyl-CoA + Acceptor <=> Geranoyl-CoA + Reduced acceptor (R08089, EC 1.3.99.-). Catalysed by citronellyl-CoA dehydrogenase: BKP64_01780.
- Links (S)-(-)-Citronellal and Citronellate. (S)-(-)-Citronellal + NAD+ + H2O <=> Citronellate + NADH + H+ (R08096, EC 1.2.1.-). Catalysed by citronellol/citronellal dehydrogenase: BKP64_01790.
- D-erythro-3-Hydroxyaspartate <=> Glyoxylate + Glycine. D-erythro-3-Hydroxyaspartate <=> Glycine + Glyoxylate (R09718, EC 4.1.3.41). Catalysed by 3-hydroxy-D-aspartate aldolase: BKP64_01000.
- Links beta-Citronellol and (R)-(+)-Citronellal. beta-Citronellol + NAD+ <=> (R)-(+)-Citronellal + NADH + H+ (R10125, EC 1.1.1.-). Catalysed by citronellol/citronellal dehydrogenase: BKP64_01790.
- Links (-)-Citronellol and (S)-(-)-Citronellal. (-)-Citronellol + NAD+ <=> (S)-(-)-Citronellal + NADH + H+ (R10126, EC 1.1.1.-). Catalysed by citronellol/citronellal dehydrogenase: BKP64_01790.
- Oxamate <=> Ammonia + Oxalate. Oxamate + H2O <=> Oxalate + Ammonia (R11617, EC 3.5.1.126). Catalysed by oxamate amidohydrolase: BKP64_06130.
- D-erythro-3-Hydroxyaspartate <=> Iminoaspartate. D-erythro-3-Hydroxyaspartate <=> Iminoaspartate + H2O (R13464, EC 4.2.1.184). Catalysed by (3S)-3-hydroxy-D-aspartate dehydratase: BKP64_01005.
- 3,24-Dioxocholest-4-en-26-oyl-CoA <=> 3-Oxochol-4-en-24-oyl-CoA. 3,24-Dioxocholest-4-en-26-oyl-CoA + CoA <=> 3-Oxochol-4-en-24-oyl-CoA + Propanoyl-CoA (R13467, EC 2.3.1.16). Catalysed by acetyl-CoA acyltransferase: fadA.
- 3,22-Dioxochol-4-en-24-oyl-CoA <=> 3-Oxopregnene-20-carboxyl-CoA. 3,22-Dioxochol-4-en-24-oyl-CoA + CoA <=> 3-Oxopregnene-20-carboxyl-CoA + Acetyl-CoA (R13471, EC 2.3.1.16). Catalysed by acetyl-CoA acyltransferase: fadA.
- 3-[(3aS,4S,5R,7aS)-5-Hydroxy-7a-methyl-1-oxooctahydro-1H-inden-4-yl]-3-oxopropanoyl-CoA <=> (3aS,4S,5R,7aS)-5-Hydroxy-7a-methyl-1-oxooctahydro-1H-indene-4-carboxyl-CoA + Acetyl-CoA. 3-[(3aS,4S,5R,7aS)-5-Hydroxy-7a-methyl-1-oxooctahydro-1H-inden-4-yl]-3-oxopropanoyl-CoA + CoA <=> (3aS,4S,5R,7aS)-5-Hydroxy-7a-methyl-1-oxooctahydro-1H-indene-4-carboxyl-CoA + Acetyl-CoA (R13479, EC 2.3.1.16). Catalysed by acetyl-CoA acyltransferase: fadA.
- 9-Carboxy-6-methyl-3,7-dioxononanoyl-CoA <=> 7-Carboxy-4-methyl-5-oxoheptanoyl-CoA. 9-Carboxy-6-methyl-3,7-dioxononanoyl-CoA + CoA <=> 7-Carboxy-4-methyl-5-oxoheptanoyl-CoA + Acetyl-CoA (R13483, EC 2.3.1.16). Catalysed by acetyl-CoA acyltransferase: fadA.
- Guanidine <=> Carboxyguanidine. ATP + Guanidine + HCO3- <=> ADP + Orthophosphate + Carboxyguanidine (R13626, EC 6.3.4.26). Catalysed by urea/guanidine carboxylase: BKP64_05810, BKP64_17915.

## Modules complete in this genome
- Ectoine biosynthesis, aspartate => ectoine (M00033)
- Pentose phosphate pathway, non-oxidative phase, fructose-6P => ribose-5P (M00007)
- Entner-Doudoroff pathway, glucose-6P => glyceraldehyde-3P + pyruvate (M00008)
- Homoprotocatechuate degradation, homoprotocatechuate => 2-oxohept-3-enedioate (M00533)
- Benzene degradation, benzene => catechol (M00548)
- Sulfur oxidation, SOX system, thiosulfate => sulfate (M00595)
- Catechol meta-cleavage, catechol => acetyl-CoA / 4-methylcatechol => propanoyl-CoA (M00569)
- Phosphate acetyltransferase-acetate kinase pathway, acetyl-CoA => acetate (M00579)
- Methylcitrate cycle (M00982)
